Reactions with no subsystem in an organism or community that the file does not name (part 1 of 6)
Subsystem of lista-GEM (LabFisUFV/lista-GEM), a genome-scale metabolic model of an organism or community that the file does not name. It holds 807 reactions and 195 genes.

1. 3-hexaprenyl-4,5-dihydroxybenzoate hydroxylase (r_0043)
   3-hexaprenyl-4-hydroxybenzoic acid + 0.5 oxygen -> 3-hexaprenyl-4,5-dihydroxybenzoic acid  (cytoplasm)
   Genes: ODQ72439.1
   Note: Included by getModelFromHomology

2. 4-aminobenzoate synthase (r_0067), EC 4.1.3.38
   4-amino-4-deoxychorismate -> 4-aminobenzoate + H+ + pyruvate  (cytoplasm)
   Genes: ODQ70686.1
   Note: Identified by MENECO to produce biomass components

3. 4-hydroxy-4-methyl-2-oxoglutarate pyruvate-lyase (pyruvate-forming) (r_4184), EC 4.1.3.17, 4.1.1.3
   4-hydroxy-4-methyl-2-oxoglutarate <-> 2 pyruvate  (cytoplasm)
   Genes: ODQ71088.1
   Note: Included by getModelFromHomology

4. L-Alanine:2-oxoglutarate aminotransferase (r_4226), EC 2.6.1.2
   2-oxoglutarate + L-alanine <-> L-glutamate + pyruvate  (cytoplasm)
   Genes: ODQ72596.1
   Note: Included by getModelFromHomology

5. 2-keto-4-methylthiobutyrate transamination (r_0026)
   4-methylthio-2-oxobutanoate + L-glutamate -> 2-oxoglutarate + L-methionine  (cytoplasm)
   Genes: ODQ72828.1 or ODQ75243.1
   Note: Included by getModelFromHomology

6. taurine dioxygenase (r_1029), EC 1.14.11.-
   2-oxoglutarate + oxygen + taurine -> aminoacetaldehyde + CO2 + H+ + succinate + sulphite  (cytoplasm)
   Genes: ODQ70582.1 or ODQ75428.1
   Note: Included by getModelFromHomology

7. soluble fumarate reductase (r_0455), EC 1.3.1.6
   FADH2 + fumarate <-> FAD + succinate  (cytoplasm)
   Genes: ODQ72250.1 or ODQ73378.1
   Note: Included by getModelFromHomology

8. O-Succinyl-L-homoserine succinate-lyase (deaminating; 2-oxobutanoate-forming) (r_4274), EC 2.5.1.48
   H2O + O-succinyl-L-homoserine <-> 2-oxobutanoate + ammonium + H+ + succinate  (cytoplasm)
   Genes: ODQ73735.1
   Note: Included by getModelFromHomology

9. Deaminated glutathione amidase (dGSH amidase) (EC 3.5.1.-) (Nitrilase homolog 1) (r_4260)
   H2O + N-(4-oxoglutarate)-L-cysteinylglycine <-> 2-oxoglutarate + L-cysteinylglycine  (cytoplasm)
   Genes: ODQ71585.1
   Note: Included by getModelFromHomology

10. Monoamide of a dicarboxylic acid amidohydrolase (r_4336), EC 3.5.1.3
   H2O + 2-Oxoglutaramate <-> 2-oxoglutarate + ammonium  (cytoplasm)
   Genes: ODQ73208.1
   Note: Included by getModelFromHomology

11. L-cysteinylglycine dipeptidase (r_4214), EC 3.4.13.-
   H2O + L-cysteinylglycine <-> L-cysteine + L-glycine  (cytoplasm)
   Genes: ODQ75435.1
   Note: Included by getModelFromHomology

12. Cys-Gly metallodipeptidase DUG1 (EC 3.4.13.-) (Deficient in utilization of glutathione protein 1) (GSH degradosomal complex subunit DUG1) (r_4215)
   H2O + R-S-Cysteinylglycine <-> L-glycine + S-Substituted L-cysteine  (cytoplasm)
   Genes: ODQ75435.1
   Note: Included by getModelFromHomology

13. D-aminoacyl-tRNA deacylase (DTD) (EC 3.1.1.96) (D-tyrosyl-tRNA(Tyr) deacylase) (Gly-tRNA(Ala) deacylase) (EC 3.1.1.-) (r_4218)
   H2O + Glycyl-tRNA(Ala) <-> L-glycine + tRNA(Ala)  (cytoplasm)
   Genes: ODQ74467.1
   Note: Included by getModelFromHomology

14. Thiamine thiazole synthase (Thiazole biosynthetic enzyme) (r_4252)
   L-glycine + NAD + Sulfur donor <-> 3 H2O + nicotinamide + ADP-5-ethyl-4-methylthiazole-2-carboxylate  (cytoplasm)
   Genes: ODQ71119.1
   Note: Included by getModelFromHomology

15. nicotinamide N-methyltransferase (r_0782), EC 2.1.1.-
   nicotinamide + S-adenosyl-L-methionine -> 1-methylnicotinamide + S-adenosyl-L-homocysteine  (cytoplasm)
   Genes: ODQ75027.1
   Note: Identified from homology to Yarrowia lipolytica

16. S-Adenosyl-L-methionine:protein-C-terminal-S-farnesyl-L-cysteine O-methyltransferase (r_4233), EC 2.1.1.100
   S-adenosyl-L-methionine + Protein C-terminal S-farnesyl-L-cysteine <-> S-adenosyl-L-homocysteine + Protein C-terminal S-farnesyl-L-cysteine methyl ester  (cytoplasm)
   Genes: ODQ69267.1
   Note: Included by getModelFromHomology

17. S-adenosyl-L-methionine:carnosine N-methyltransferase (r_4312), EC 2.1.1.22
   S-adenosyl-L-methionine + carnosine <-> H+ + S-adenosyl-L-homocysteine + anserine  (cytoplasm)
   Genes: ODQ70732.1
   Note: Included by getModelFromHomology

18. L-methionine:thioredoxin-disulfide S-oxidoreductase (r_4186), EC 1.8.4.11
   H2O + L-methionine + TRX1 disulphide <-> TRX1 + L-methionine (S)-S-oxide  (cytoplasm)
   Genes: ODQ74285.1
   Note: Included by getModelFromHomology

19. L-methionine:oxidized-thioredoxin S-oxidoreductase (r_4202), EC 1.8.4.14
   H2O + L-methionine + TRX1 disulphide <-> TRX1 + L-Methionine S-oxide  (cytoplasm)
   Genes: ODQ73874.1
   Note: Included by getModelFromHomology

20. D-ribose 5-phosphate,D-glyceraldehyde 3-phosphate pyridoxal 5-phosphate-lyase (glutamine-hydrolyzing) (r_4211), EC 4.3.3.6, 3.5.1.2
   glyceraldehyde 3-phosphate + L-glutamine + aldehydo-D-ribose 5-phosphate <-> H+ + 3 H2O + L-glutamate + phosphate + pyridoxal 5'-phosphate  (cytoplasm)
   Genes: ODQ72135.1
   Note: Included by getModelFromHomology

21. D-ribulose 5-phosphate,D-glyceraldehyde 3-phosphate pyridoxal 5-phosphate-lyase (r_4212), EC 3.5.1.2, 4.3.3.6
   D-ribulose 5-phosphate + glyceraldehyde 3-phosphate + L-glutamine <-> H+ + 3 H2O + L-glutamate + phosphate + pyridoxal 5'-phosphate  (cytoplasm)
   Genes: ODQ73040.1
   Note: Included by getModelFromHomology

22. 4PP-IP5 depyrophosphorylation to IP6 (r_0073), EC 2.7.4.21, 2.7.4.24, 3.6.1.52, 3.6.1.60
   4-diphospho-1D-myo-inositol pentakisphosphate + H2O <-> 2 H+ + myo-inositol hexakisphosphate + phosphate  (cytoplasm)
   Genes: ODQ70122.1
   Note: Included by getModelFromHomology

23. 6PP-IP5 depyrophosphorylation to IP6 (r_0092), EC 2.7.4.21, 2.7.4.24, 3.6.1.52, 3.6.1.60
   6-diphospho-1D-myo-inositol pentakisphosphate + H2O <-> 2 H+ + myo-inositol hexakisphosphate + phosphate  (cytoplasm)
   Genes: ODQ70122.1
   Note: Included by getModelFromHomology

24. 5-methylthioribose-1-phosphate isomerase (r_0087)
   S-methyl-5-thio-alpha-D-ribose 1-phosphate <-> S-methyl-5-thio-D-ribulose 1-phosphate  (cytoplasm)
   Genes: ODQ69699.1
   Note: Included by getModelFromHomology

25. 5-methylthio-5-deoxy-D-ribulose 1-phosphate dehydratase (r_0086)
   S-methyl-5-thio-D-ribulose 1-phosphate -> 5-(methylsulfanyl)-2,3-dioxopentyl phosphate + H2O  (cytoplasm)
   Genes: ODQ75527.1
   Note: Included by getModelFromHomology

26. 5PP-IP5 pyrophosphorylation to 4,5-PP2-IP4 (r_0088), EC 2.7.4.21, 2.7.4.24
   5-diphospho-1D-myo-inositol pentakisphosphate + 2 H+ + phosphate <-> 4,5-bis(diphospho)-1D-myo-inositol tetrakisphosphate + H2O  (cytoplasm)
   Genes: ODQ70122.1
   Note: Included by getModelFromHomology

27. 5PP-IP5 pyrophosphorylation to 5,6-PP2-IP4 (r_0089), EC 2.7.4.21, 2.7.4.24
   5-diphospho-1D-myo-inositol pentakisphosphate + 2 H+ + phosphate <-> 5,6-bis(diphospho)-1D-myo-inositol tetrakisphosphate + H2O  (cytoplasm)
   Genes: ODQ70122.1
   Note: Included by getModelFromHomology

28. diphosphoinositol-1,3,4,6-tetrakisphosphate diphosphohydrolase (r_0357), EC 3.6.1.52, 3.6.1.60
   5,6-bis(diphospho)-1D-myo-inositol tetrakisphosphate + 3 H2O -> 6 H+ + myo-inositol 1,3,4,5,6-pentakisphosphate + 3 phosphate  (cytoplasm)
   Genes: ODQ72182.1
   Note: Identified from homology to Yarrowia lipolytica

29. ceramide-1 hydroxylase (24C) (r_0260), EC 1.-.-.-
   ceramide-1 (C24) + H+ + NADPH + oxygen -> ceramide-2' (C24) + H2O + NADP(+)  (endoplasmic reticulum)
   Genes: ODQ73664.1
   Note: Included by getModelFromHomology

30. ceramide-1 hydroxylase (26C) (r_0262), EC 1.-.-.-
   ceramide-1 (C26) + H+ + NADPH + oxygen -> ceramide-2' (C26) + H2O + NADP(+)  (endoplasmic reticulum)
   Genes: ODQ73664.1
   Note: Included by getModelFromHomology

31. ceramide-3 synthase (24C) (r_0267), EC 1.-.-.-
   ceramide-2 (C24) + H+ + NADPH + oxygen -> ceramide-3 (C24) + H2O + NADP(+)  (endoplasmic reticulum)
   Genes: ODQ73664.1
   Note: Included by getModelFromHomology

32. ceramide-4 synthase (24C) (r_0269), EC 1.-.-.-
   ceramide-3 (C24) + H+ + NADPH + oxygen -> ceramide-4 (C24) + H2O + NADP(+)  (endoplasmic reticulum)
   Genes: ODQ73664.1
   Note: Included by getModelFromHomology

33. ceramide-3 synthase (26C) (r_0268), EC 1.-.-.-
   ceramide-2 (C26) + H+ + NADPH + oxygen -> ceramide-3 (C26) + H2O + NADP(+)  (endoplasmic reticulum)
   Genes: ODQ73664.1
   Note: Included by getModelFromHomology

34. ceramide-4 synthase (26C) (r_0270), EC 1.-.-.-
   ceramide-3 (C26) + H+ + NADPH + oxygen -> ceramide-4 (C26) + H2O + NADP(+)  (endoplasmic reticulum)
   Genes: ODQ73664.1
   Note: Included by getModelFromHomology

35. D-arabinose 1-dehydrogenase (NAD) (r_0320), EC 1.1.1.116
   D-arabinose + NAD -> D-arabinono-1,4-lactone + H+ + NADH  (cytoplasm)
   Genes: ODQ69751.1
   Note: Included by getModelFromHomology

36. D-arabinono-1,4-lactone oxidase (r_0319), EC 1.1.3.37
   D-arabinono-1,4-lactone + oxygen <-> dehydro-D-arabinono-1,4-lactone + hydrogen peroxide  (cytoplasm)
   Genes: ODQ71971.1
   Note: Identified from homology to Yarrowia lipolytica

37. dihydroneopterin monophosphate dephosphorylase (r_0348), EC 3.6.-.-
   7,8-dihydroneopterin 3'-phosphate + H2O -> 7,8-dihydroneopterin + phosphate  (cytoplasm)
   Genes: ODQ71548.1
   Note: Included by getModelFromHomology

38. diphthine synthase (r_0359), EC 2.1.1.314
   2-(3-amino-3-carboxypropyl)-L-histidine + S-adenosyl-L-methionine -> 2-[3-carboxy-3-(methylammonio)propyl]-L-histidine + H+ + S-adenosyl-L-homocysteine  (cytoplasm)
   Genes: ODQ71974.1
   Note: Included by getModelFromHomology

39. ethyl acetate-hydrolyzing esterase (r_0369), EC 3.1.-.-
   ethyl acetate + H2O -> acetate + ethanol + H+  (cytoplasm)
   Genes: ODQ73206.1
   Note: Identified from homology to Yarrowia lipolytica

40. fumarate reductase (r_0454), EC 1.3.1.6
   FADH2 + fumarate <-> FAD + succinate  (mitochondrion)
   Genes: ODQ69930.1
   Note: Included by getModelFromHomology

41. glutaminase (r_0475)
   H2O + L-glutamine -> ammonium + L-glutamate  (cytoplasm)
   Genes: ODQ72135.1
   Note: Included by getModelFromHomology

42. heme O monooxygenase (r_0530), EC 1.18.1.6
   heme o + NADH + oxygen -> H2O + heme a + NAD  (mitochondrion)
   Genes: ODQ71130.1
   Note: Included by getModelFromHomology

43. hnRNP arginine N-methyltransferase (r_0541), EC 2.1.1.-
   L-histidine + S-adenosyl-L-methionine -> H+ + N(pros)-methyl-L-histidine + S-adenosyl-L-homocysteine  (cytoplasm)
   Genes: ODQ71595.1 or ODQ72681.1
   Note: Included by getModelFromHomology

44. isoamyl acetate-hydrolyzing esterase (r_0656), EC 3.1.-.-
   H2O + isoamyl acetate -> acetate + H+ + isoamylol  (cytoplasm)
   Genes: ODQ73206.1
   Note: Identified from homology to Yarrowia lipolytica

45. isobutyl acetate-hydrolyzing esterase (r_0657), EC 3.1.-.-
   H2O + isobutyl acetate -> acetate + H+ + isobutanol  (cytoplasm)
   Genes: ODQ73206.1
   Note: Identified from homology to Yarrowia lipolytica

46. lactaldehyde dehydrogenase (r_0696)
   (S)-lactaldehyde + H2O + NAD -> (S)-lactate + 2 H+ + NADH  (cytoplasm)
   Genes: ODQ69632.1 or ODQ76344.1
   Note: Included by getModelFromHomology

47. NADH:ubiquinone oxidoreductase (r_0773), EC 1.6.5.9
   H+ + NADH + ubiquinone-6 -> NAD + ubiquinol-6  (mitochondrion)
   Genes: ODQ71704.1 or ODQ76470.1
   Note: Included by getModelFromHomology

48. nucleoside diphosphatase (r_0791), EC 3.6.1.42
   H2O + UDP -> H+ + phosphate + UMP  (Golgi)
   Genes: ODQ73111.1
   Note: Included by getModelFromHomology

49. nucleoside-diphosphatase (GDP), Golgi (r_0810), EC 3.6.1.42
   GDP + H2O -> GMP + H+ + phosphate  (Golgi)
   Genes: ODQ73111.1
   Note: Included by getModelFromHomology

50. UDP-glucose:ergosterol glucosyltransferase (r_1068), EC 2.4.1.173
   ergosterol + UDP-D-glucose -> ergosterol 3-beta-D-glucoside + H+ + UDP  (cytoplasm)
   Genes: ODQ72821.1
   Note: Included by getModelFromHomology

51. xanthine phosphoribosyltransferase (r_1091), EC 2.4.2.-
   9H-xanthine + PRPP -> diphosphate + xanthosine-5-phosphate  (cytoplasm)
   Genes: ODQ70741.1
   Note: Included by getModelFromHomology

52. yUMP synthetase (r_1095), EC 5.4.99.-, 5.4.99.25, 5.4.99.44, 5.4.99.45
   ribose-5-phosphate + uracil <-> H2O + pseudouridine 5'-phosphate  (cytoplasm)
   Genes: ODQ70613.1 or ODQ73686.1
   Note: Included by getModelFromHomology

53. 4-amino-5-hydroxymethyl-2-methylpyrimidine synthetase (r_1603)
   5'-phosphoribosyl-5-aminoimidazole + 2 H+ -> 4-amino-5-hydroxymethyl-2-methylpyrimidine + glycolaldehyde + phosphate  (cytoplasm)
   Genes: ODQ70024.1
   Note: Included by getModelFromHomology

54. 5'-nucleotidase (GMP) (r_1619)
   GMP + H2O -> guanosine + phosphate  (cytoplasm)
   Genes: ODQ69049.1
   Note: Included by getModelFromHomology

55. bicarbonate formation (r_1667)
   CO2 + H2O <-> bicarbonate + H+  (cytoplasm)
   Genes: ODQ71959.1
   Note: Identified by MENECO to produce biomass components

56. ATP:L-threonyl,bicarbonate adenylyltransferase (r_4247), EC 2.7.7.87
   ATP + bicarbonate + L-threonine -> diphosphate + H2O + L-Threonylcarbamoyladenylate  (cytoplasm)
   Genes: ODQ69895.1
   Note: Included by getModelFromHomology

57. cytidylate kinase (CMP) (r_1703)
   ATP + CMP -> ADP + CDP  (cytoplasm)
   Genes: ODQ74429.1
   Note: Included by getModelFromHomology

58. cytidylate kinase (dCMP) (r_1704)
   ATP + dCMP <-> ADP + dCDP  (cytoplasm)
   Genes: ODQ74429.1
   Note: Included by getModelFromHomology

59. FMN adenylyltransferase (r_1790)
   ATP + FMN + H+ -> diphosphate + FAD  (mitochondrion)
   Genes: ODQ75166.1
   Note: Included by getModelFromHomology

60. fumarate(2-) exchange (r_1798)
   fumarate ->  (extracellular)
   Genes: ODQ74192.1 or ODQ75268.1
   Note: Identified from homology to Yarrowia lipolytica

61. L-glutamate 5-semialdehyde dehydratase (r_1887)
   L-glutamic 5-semialdehyde <-> 1-pyrroline-5-carboxylate + H+ + H2O  (cytoplasm)
   Note: Identified by MENECO to produce biomass components

62. pyrimidine phosphatase (r_2030)
   5-amino-6-(5-phosphoribitylamino)uracil + H2O -> 5-amino-6-(D-ribitylamino)uracil + phosphate  (cytoplasm)
   Note: Identified by MENECO to produce biomass components

63. 2-enoyl-CoA hydratase (3-hydroxydecanoyl-CoA) (r_2248), EC 1.1.1.n12, 4.2.1.119
   H2O + trans-dec-2-enoyl-CoA -> (R)-3-hydroxydecanoyl-CoA  (peroxisome)
   Genes: ODQ69616.1 or ODQ72291.1 or ODQ74051.1
   Note: Included by getModelFromHomology

64. 3-hydroxyacyl-CoA dehydrogenase (3-oxodecanoyl-CoA) (r_2266), EC 1.1.1.n12, 4.2.1.119
   (R)-3-hydroxydecanoyl-CoA + NAD -> 3-oxodecanoyl-CoA + H+ + NADH  (peroxisome)
   Genes: ODQ69616.1 or ODQ72291.1 or ODQ74051.1
   Note: Included by getModelFromHomology

65. 2-enoyl-CoA hydratase (3-hydroxydodecanoyl-CoA) (r_2249), EC 1.1.1.n12, 4.2.1.119
   H2O + trans-dodec-2-enoyl-CoA -> (R)-3-hydroxylauroyl-CoA  (peroxisome)
   Genes: ODQ69616.1 or ODQ72291.1 or ODQ74051.1
   Note: Included by getModelFromHomology

66. 3-hydroxyacyl-CoA dehydrogenase (3-oxododecanoyl-CoA) (r_2267), EC 1.1.1.n12, 4.2.1.119
   (R)-3-hydroxylauroyl-CoA + NAD -> 3-oxolauroyl-CoA + H+ + NADH  (peroxisome)
   Genes: ODQ69616.1 or ODQ72291.1 or ODQ74051.1
   Note: Included by getModelFromHomology

67. 2-enoyl-CoA hydratase (3-hydroxytetradecanoyl-CoA) (r_2250), EC 1.1.1.n12, 4.2.1.119
   H2O + trans-tetradec-2-enoyl-CoA -> (S)-3-hydroxytetradecanoyl-CoA  (peroxisome)
   Genes: ODQ69616.1 or ODQ72291.1 or ODQ74051.1
   Note: Included by getModelFromHomology

68. 3-hydroxyacyl-CoA dehydrogenase (3-oxotetradecanoyl-CoA) (r_0057), EC 1.1.1.n12, 4.2.1.119
   (S)-3-hydroxytetradecanoyl-CoA + NAD -> 3-oxotetradecanoyl-CoA + H+ + NADH  (peroxisome)
   Genes: ODQ69616.1 or ODQ72291.1 or ODQ74051.1
   Note: Included by getModelFromHomology

69. 2-enoyl-CoA hydratase (3-hydroxyhexadecanoyl-CoA) (r_2251), EC 1.1.1.n12, 4.2.1.119
   H2O + hexadec-2-enoyl-CoA -> (S)-3-hydroxypalmitoyl-CoA  (peroxisome)
   Genes: ODQ69616.1 or ODQ72291.1 or ODQ74051.1
   Note: Included by getModelFromHomology

70. 3-hydroxyacyl-CoA dehydrogenase (3-oxohexadecanoyl-CoA) (r_2268), EC 1.1.1.n12, 4.2.1.119
   (S)-3-hydroxypalmitoyl-CoA + NAD -> 3-oxopalmitoyl-CoA + H+ + NADH  (peroxisome)
   Genes: ODQ69616.1 or ODQ72291.1 or ODQ74051.1
   Note: Included by getModelFromHomology

71. 2-enoyl-CoA hydratase (3-hydroxyoctadecanoyl-CoA) (r_2252), EC 1.1.1.n12, 4.2.1.119
   H2O + trans-octadec-2-enoyl-CoA -> 3-hydroxyoctadecanoyl-CoA  (peroxisome)
   Genes: ODQ69616.1 or ODQ72291.1 or ODQ74051.1
   Note: Included by getModelFromHomology

72. 3-hydroxyacyl-CoA dehydrogenase (3-oxooctadecanoyl-CoA) (r_2269), EC 1.1.1.n12, 4.2.1.119
   3-hydroxyoctadecanoyl-CoA + NAD -> 3-oxooctadecanoyl-CoA + H+ + NADH  (peroxisome)
   Genes: ODQ69616.1 or ODQ72291.1 or ODQ74051.1
   Note: Included by getModelFromHomology

73. 2-enoyl-CoA hydratase (3-hydroxyhexacosanoyl-CoA) (r_2253), EC 1.1.1.n12, 4.2.1.119
   H2O + trans-hexacos-2-enoyl-CoA -> (S)-3-hydroxyhexacosanoyl-CoA  (peroxisome)
   Genes: ODQ69616.1 or ODQ72291.1 or ODQ74051.1
   Note: Included by getModelFromHomology

74. 3-hydroxyacyl-CoA dehydrogenase (3-oxohexacosanoyl-CoA) (r_2270), EC 1.1.1.n12, 4.2.1.119
   (S)-3-hydroxyhexacosanoyl-CoA + NAD -> 3-oxohexacosanoyl-CoA + H+ + NADH  (peroxisome)
   Genes: ODQ69616.1 or ODQ72291.1 or ODQ74051.1
   Note: Included by getModelFromHomology

75. 2-enoyl-CoA hydratase (3-hydroxybutanoyl-CoA) (r_2254), EC 1.1.1.n12, 4.2.1.119
   H2O + but-2-enoyl-CoA -> (R)-3-hydroxybutanoyl-CoA  (peroxisome)
   Genes: ODQ69616.1 or ODQ72291.1 or ODQ74051.1
   Note: Included by getModelFromHomology

76. 3-hydroxyacyl-CoA dehydrogenase (3-oxobutanoyl-CoA) (r_2271), EC 1.1.1.n12, 4.2.1.119
   NAD + (R)-3-hydroxybutanoyl-CoA -> H+ + NADH + acetoacetyl-CoA  (peroxisome)
   Genes: ODQ69616.1 or ODQ72291.1 or ODQ74051.1
   Note: Included by getModelFromHomology

77. 2-enoyl-CoA hydratase (3-hydroxyhexanoyl-CoA) (r_2255), EC 1.1.1.n12, 4.2.1.119
   H2O + trans-hex-2-enoyl-CoA -> (R)-3-hydroxyhexanoyl-CoA  (peroxisome)
   Genes: ODQ69616.1 or ODQ72291.1 or ODQ74051.1
   Note: Included by getModelFromHomology

78. 3-hydroxyacyl-CoA dehydrogenase (3-oxohexanoyl-CoA) (r_2272), EC 1.1.1.n12, 4.2.1.119
   NAD + (R)-3-hydroxyhexanoyl-CoA -> H+ + NADH + 3-oxohexanoyl-CoA  (peroxisome)
   Genes: ODQ69616.1 or ODQ72291.1 or ODQ74051.1
   Note: Included by getModelFromHomology

79. 2-enoyl-CoA hydratase (3-hydroxyoctanoyl-CoA) (r_2256), EC 1.1.1.n12, 4.2.1.119
   H2O + trans-oct-2-enoyl-CoA -> (R)-3-hydroxyoctanoyl-CoA  (peroxisome)
   Genes: ODQ69616.1 or ODQ72291.1 or ODQ74051.1
   Note: Included by getModelFromHomology

80. 3-hydroxyacyl-CoA dehydrogenase (3-oxooctanoyl-CoA) (r_2273), EC 1.1.1.n12, 4.2.1.119
   NAD + (R)-3-hydroxyoctanoyl-CoA -> H+ + NADH + 3-oxooctanoyl-CoA  (peroxisome)
   Genes: ODQ69616.1 or ODQ72291.1 or ODQ74051.1
   Note: Included by getModelFromHomology

81. 2-enoyl-CoA hydratase (3-hydroxyicosanoyl-CoA) (r_2257), EC 1.1.1.n12, 4.2.1.119
   H2O + trans-icos-2-enoyl-CoA -> (R)-3-hydroxyicosanoyl-CoA  (peroxisome)
   Genes: ODQ69616.1 or ODQ72291.1 or ODQ74051.1
   Note: Included by getModelFromHomology

82. 3-hydroxyacyl-CoA dehydrogenase (3-oxoicosanoyl-CoA) (r_2274), EC 1.1.1.n12, 4.2.1.119
   NAD + (R)-3-hydroxyicosanoyl-CoA -> H+ + NADH + 3-oxoicosanoyl-CoA  (peroxisome)
   Genes: ODQ69616.1 or ODQ72291.1 or ODQ74051.1
   Note: Included by getModelFromHomology

83. 2-enoyl-CoA hydratase (3-hydroxydocosanoyl-CoA) (r_2258), EC 1.1.1.n12, 4.2.1.119
   H2O + trans-docos-2-enoyl-CoA -> (R)-3-hydroxydocosanoyl-CoA  (peroxisome)
   Genes: ODQ69616.1 or ODQ72291.1 or ODQ74051.1
   Note: Included by getModelFromHomology

84. 3-hydroxyacyl-CoA dehydrogenase (3-oxodocosanoyl-CoA) (r_2275), EC 1.1.1.n12, 4.2.1.119
   NAD + (R)-3-hydroxydocosanoyl-CoA -> H+ + NADH + 3-oxodocosanoyl-CoA  (peroxisome)
   Genes: ODQ69616.1 or ODQ72291.1 or ODQ74051.1
   Note: Included by getModelFromHomology

85. 2-enoyl-CoA hydratase (3-hydroxytetracosanoyl-CoA) (r_2259), EC 1.1.1.n12, 4.2.1.119
   H2O + trans-tetracos-2-enoyl-CoA -> (R)-3-hydroxytetracosanoyl-CoA  (peroxisome)
   Genes: ODQ69616.1 or ODQ72291.1 or ODQ74051.1
   Note: Included by getModelFromHomology

86. 3-hydroxyacyl-CoA dehydrogenase (3-oxotetracosanoyl-CoA) (r_2276), EC 1.1.1.n12, 4.2.1.119
   NAD + (R)-3-hydroxytetracosanoyl-CoA -> H+ + NADH + 3-oxotetracosanoyl-CoA  (peroxisome)
   Genes: ODQ69616.1 or ODQ72291.1 or ODQ74051.1
   Note: Included by getModelFromHomology

87. 2-enoyl-CoA hydratase (3-hydroxy-cis-hexadec-9-enoyl-CoA) (r_2260), EC 1.1.1.n12, 4.2.1.119
   H2O + trans-2,cis-9-hexadecadienoyl-CoA -> (R)-3-hydroxy-cis-hexadec-9-enoyl-CoA  (peroxisome)
   Genes: ODQ69616.1 or ODQ72291.1 or ODQ74051.1
   Note: Included by getModelFromHomology

88. 3-hydroxyacyl-CoA dehydrogenase (3-oxo-cis-hexadec-9-enoyl-CoA) (r_2277), EC 1.1.1.n12, 4.2.1.119
   NAD + (R)-3-hydroxy-cis-hexadec-9-enoyl-CoA -> H+ + NADH + 3-oxo-cis-hexadec-9-enoyl-CoA  (peroxisome)
   Genes: ODQ69616.1 or ODQ72291.1 or ODQ74051.1
   Note: Included by getModelFromHomology

89. 2-enoyl-CoA hydratase (3-hydroxy-cis-tetradec-7-enoyl-CoA) (r_2261), EC 1.1.1.n12, 4.2.1.119
   H2O + trans-2,cis-7-tetradecadienoyl-CoA -> (R)-3-hydroxy-cis-tetradec-7-enoyl-CoA  (peroxisome)
   Genes: ODQ69616.1 or ODQ72291.1 or ODQ74051.1
   Note: Included by getModelFromHomology

90. 3-hydroxyacyl-CoA dehydrogenase (3-oxo-cis-tetradec-7-enoyl-CoA) (r_2278), EC 1.1.1.n12, 4.2.1.119
   NAD + (R)-3-hydroxy-cis-tetradec-7-enoyl-CoA -> H+ + NADH + 3-oxo-cis-tetradec-7-enoyl-CoA  (peroxisome)
   Genes: ODQ69616.1 or ODQ72291.1 or ODQ74051.1
   Note: Included by getModelFromHomology

91. 2-enoyl-CoA hydratase (3-hydroxy-cis-dodec-5-enoyl-CoA) (r_2262), EC 1.1.1.n12, 4.2.1.119
   H2O + trans-2,cis-5-dodecadienoyl-CoA -> (R)-3-hydroxy-cis-dodec-5-enoyl-CoA  (peroxisome)
   Genes: ODQ69616.1 or ODQ72291.1 or ODQ74051.1
   Note: Included by getModelFromHomology

92. 3-hydroxyacyl-CoA dehydrogenase (3-oxo-cis-dodec-5-enoyl-CoA) (r_2279), EC 1.1.1.n12, 4.2.1.119
   NAD + (R)-3-hydroxy-cis-dodec-5-enoyl-CoA -> H+ + NADH + 3-oxo-cis-dodec-5-enoyl-CoA  (peroxisome)
   Genes: ODQ69616.1 or ODQ72291.1 or ODQ74051.1
   Note: Included by getModelFromHomology

93. 2-enoyl-CoA hydratase (3-hydroxy-cis-octadec-9-enoyl-CoA) (r_2263), EC 1.1.1.n12, 4.2.1.119
   H2O + trans-2,cis-9-octadecadienoyl-CoA -> (R)-3-hydroxy-cis-octadec-9-enoyl-CoA  (peroxisome)
   Genes: ODQ69616.1 or ODQ72291.1 or ODQ74051.1
   Note: Included by getModelFromHomology

94. 3-hydroxyacyl-CoA dehydrogenase (3-oxo-cis-octadec-9-enoyl-CoA) (r_2280), EC 1.1.1.n12, 4.2.1.119
   NAD + (R)-3-hydroxy-cis-octadec-9-enoyl-CoA -> H+ + NADH + 3-oxo-cis-octadec-9-enoyl-CoA  (peroxisome)
   Genes: ODQ69616.1 or ODQ72291.1 or ODQ74051.1
   Note: Included by getModelFromHomology

95. 2-enoyl-CoA hydratase (3-hydroxy-cis-hexadec-7-enoyl-CoA) (r_2264), EC 1.1.1.n12, 4.2.1.119
   H2O + trans-2,cis-7-hexadecadienoyl-CoA -> (R)-3-hydroxy-cis-hexadec-7-enoyl-CoA  (peroxisome)
   Genes: ODQ69616.1 or ODQ72291.1 or ODQ74051.1
   Note: Included by getModelFromHomology

96. 3-hydroxyacyl-CoA dehydrogenase (3-oxo-cis-hexadec-7-enoyl-CoA) (r_2281), EC 1.1.1.n12, 4.2.1.119
   NAD + (R)-3-hydroxy-cis-hexadec-7-enoyl-CoA -> H+ + NADH + 3-oxo-cis-hexadec-7-enoyl-CoA  (peroxisome)
   Genes: ODQ69616.1 or ODQ72291.1 or ODQ74051.1
   Note: Included by getModelFromHomology

97. 2-enoyl-CoA hydratase (3-hydroxy-cis-tetradec-5-enoyl-CoA) (r_2265), EC 1.1.1.n12, 4.2.1.119
   H2O + trans-2,cis-5-tetradecadienoyl-CoA -> (R)-3-hydroxy-cis-tetradec-5-enoyl-CoA  (peroxisome)
   Genes: ODQ69616.1 or ODQ72291.1 or ODQ74051.1
   Note: Included by getModelFromHomology

98. 3-hydroxyacyl-CoA dehydrogenase (3-oxo-cis-tetradec-5-enoyl-CoA) (r_2282), EC 1.1.1.n12, 4.2.1.119
   NAD + (R)-3-hydroxy-cis-tetradec-5-enoyl-CoA -> H+ + NADH + 3-oxo-cis-tetradec-5-enoyl-CoA  (peroxisome)
   Genes: ODQ69616.1 or ODQ72291.1 or ODQ74051.1
   Note: Included by getModelFromHomology

99. CDP-diacylglycerol synthase (1-16:0, 2-18:1), mitochondrial membrane (r_2444)
   CTP + H+ + phosphatidate (1-16:0, 2-18:1) <-> diphosphate + CDP-diacylglycerol (1-16:0, 2-18:1)  (mitochondrial membrane)
   Genes: ODQ69519.1

100. phosphatidylglycerolphosphate synthase (1-16:0, 2-18:1), mitochondrial membrane (r_2540)
   CDP-diacylglycerol (1-16:0, 2-18:1) + glycerol 3-phosphate -> 3-(3-sn-phosphatidyl)-sn-glycerol 1-phosphate (1-16:0, 2-18:1) + H+ + CMP  (mitochondrial membrane)
   Genes: ODQ69243.1

101. PGP phosphatase (1-16:0, 2-18:1), mitochondrial membrane (r_2546)
   3-(3-sn-phosphatidyl)-sn-glycerol 1-phosphate (1-16:0, 2-18:1) + H2O -> phosphate + phosphatidylglycerol (1-16:0, 2-18:1)  (mitochondrial membrane)
   Genes: ODQ75570.1

102. CL synthase (1-16:0, 2-18:1, 3-16:0, 4-18:1), mitochondrial membrane (r_2576)
   CDP-diacylglycerol (1-16:0, 2-18:1) + phosphatidylglycerol (1-16:0, 2-18:1) -> H+ + CMP + cardiolipin (1-16:0, 2-18:1, 3-16:0, 4-18:1)  (mitochondrial membrane)
   Genes: ODQ76516.1

103. CL (1-16:0, 2-18:1, 3-16:0, 4-18:1) phospholipase (1-position), mitochondrial membrane (r_2600)
   H2O + cardiolipin (1-16:0, 2-18:1, 3-16:0, 4-18:1) -> monolysocardiolipin (2-18:1, 3-16:0, 4-18:1) + H+ + palmitate  (mitochondrial membrane)

104. MLCL (2-18:1, 3-16:0, 4-18:1):PC (1-16:0, 2-18:1) acyltransferase, mitochondrial membrane (r_2704)
   monolysocardiolipin (2-18:1, 3-16:0, 4-18:1) + phosphatidylcholine (1-16:0, 2-18:1) <-> cardiolipin (1-18:1, 2-18:1, 3-16:0, 4-18:1) + 1-acylglycerophosphocholine (16:0)  (mitochondrial membrane)
   Genes: ODQ74814.1

105. CL (1-18:1, 2-18:1, 3-16:0, 4-18:1) phospholipase (3-position), mitochondrial membrane (t_0133)
   cardiolipin (1-18:1, 2-18:1, 3-16:0, 4-18:1) + H2O -> monolysocardiolipin (1-18:1, 2-18:1, 4-18:1) + H+ + palmitate  (mitochondrial membrane)

106. MLCL (1-18:1, 2-18:1, 4-18:1):PC (1-16:0, 2-18:1) acyltransferase, mitochondrial membrane (t_0276)
   monolysocardiolipin (1-18:1, 2-18:1, 4-18:1) + phosphatidylcholine (1-16:0, 2-18:1) <-> cardiolipin (1-18:1, 2-18:1, 3-18:1, 4-18:1) + 1-acylglycerophosphocholine (16:0)  (mitochondrial membrane)
   Genes: ODQ74814.1

107. lysoPC acyltransferase (1-16:0, 2-18:1), mitochondrial membrane (r_2813)
   1-acylglycerophosphocholine (16:0) + oleoyl-CoA -> phosphatidylcholine (1-16:0, 2-18:1) + CoA  (mitochondrial membrane)

108. MLCL (1-18:1, 2-18:1, 4-18:2):PC (1-16:0, 2-18:1) acyltransferase, mitochondrial membrane (t_0277)
   monolysocardiolipin (1-18:1, 2-18:1, 4-18:2) + phosphatidylcholine (1-16:0, 2-18:1) <-> cardiolipin (1-18:1, 2-18:1, 3-18:1, 4-18:2) + 1-acylglycerophosphocholine (16:0)  (mitochondrial membrane)
   Genes: ODQ74814.1

109. lysoPC acyltransferase (1-16:0, 2-18:2), mitochondrial membrane (t_0257)
   1-acylglycerophosphocholine (16:0) + linoleoyl-CoA -> phosphatidylcholine (1-16:0, 2-18:2) + CoA  (mitochondrial membrane)

110. lysoPC acyltransferase (1-16:0, 2-18:3), mitochondrial membrane (t_0258)
   1-acylglycerophosphocholine (16:0) + linolenoyl-CoA -> phosphatidylcholine (1-16:0, 2-18:3) + CoA  (mitochondrial membrane)

111. MLCL (1-18:1, 2-18:1, 4-18:3):PC (1-16:0, 2-18:1) acyltransferase, mitochondrial membrane (t_0278)
   monolysocardiolipin (1-18:1, 2-18:1, 4-18:3) + phosphatidylcholine (1-16:0, 2-18:1) <-> cardiolipin (1-18:1, 2-18:1, 3-18:1, 4-18:3) + 1-acylglycerophosphocholine (16:0)  (mitochondrial membrane)
   Genes: ODQ74814.1

112. MLCL (1-18:1, 2-18:2, 4-18:2):PC (1-16:0, 2-18:1) acyltransferase, mitochondrial membrane (t_0279)
   monolysocardiolipin (1-18:1, 2-18:2, 4-18:2) + phosphatidylcholine (1-16:0, 2-18:1) <-> cardiolipin (1-18:1, 2-18:2, 3-18:1, 4-18:2) + 1-acylglycerophosphocholine (16:0)  (mitochondrial membrane)
   Genes: ODQ74814.1

113. MLCL (1-18:1, 2-18:2, 4-18:3):PC (1-16:0, 2-18:1) acyltransferase, mitochondrial membrane (t_0280)
   monolysocardiolipin (1-18:1, 2-18:2, 4-18:3) + phosphatidylcholine (1-16:0, 2-18:1) <-> cardiolipin (1-18:1, 2-18:2, 3-18:1, 4-18:3) + 1-acylglycerophosphocholine (16:0)  (mitochondrial membrane)
   Genes: ODQ74814.1

114. MLCL (1-18:1, 2-18:3, 4-18:3):PC (1-16:0, 2-18:1) acyltransferase, mitochondrial membrane (t_0281)
   monolysocardiolipin (1-18:1, 2-18:3, 4-18:3) + phosphatidylcholine (1-16:0, 2-18:1) <-> cardiolipin (1-18:1, 2-18:3, 3-18:1, 4-18:3) + 1-acylglycerophosphocholine (16:0)  (mitochondrial membrane)
   Genes: ODQ74814.1

115. MLCL (2-18:1, 3-16:0, 4-18:2):PC (1-16:0, 2-18:1) acyltransferase, mitochondrial membrane (t_0283)
   monolysocardiolipin (2-18:1, 3-16:0, 4-18:2) + phosphatidylcholine (1-16:0, 2-18:1) <-> cardiolipin (1-18:1, 2-18:1, 3-16:0, 4-18:2) + 1-acylglycerophosphocholine (16:0)  (mitochondrial membrane)
   Genes: ODQ74814.1

116. CL (1-18:1, 2-18:1, 3-16:0, 4-18:2) phospholipase (3-position), mitochondrial membrane (t_0134)
   cardiolipin (1-18:1, 2-18:1, 3-16:0, 4-18:2) + H2O -> monolysocardiolipin (1-18:1, 2-18:1, 4-18:2) + H+ + palmitate  (mitochondrial membrane)

117. MLCL (2-18:1, 3-16:0, 4-18:3):PC (1-16:0, 2-18:1) acyltransferase, mitochondrial membrane (t_0284)
   monolysocardiolipin (2-18:1, 3-16:0, 4-18:3) + phosphatidylcholine (1-16:0, 2-18:1) <-> cardiolipin (1-18:1, 2-18:1, 3-16:0, 4-18:3) + 1-acylglycerophosphocholine (16:0)  (mitochondrial membrane)
   Genes: ODQ74814.1

118. CL (1-18:1, 2-18:1, 3-16:0, 4-18:3) phospholipase (3-position), mitochondrial membrane (t_0135)
   cardiolipin (1-18:1, 2-18:1, 3-16:0, 4-18:3) + H2O -> monolysocardiolipin (1-18:1, 2-18:1, 4-18:3) + H+ + palmitate  (mitochondrial membrane)

119. MLCL (2-18:2, 3-16:0, 4-18:2):PC (1-16:0, 2-18:1) acyltransferase, mitochondrial membrane (t_0285)
   monolysocardiolipin (2-18:2, 3-16:0, 4-18:2) + phosphatidylcholine (1-16:0, 2-18:1) <-> cardiolipin (1-18:1, 2-18:2, 3-16:0, 4-18:2) + 1-acylglycerophosphocholine (16:0)  (mitochondrial membrane)
   Genes: ODQ74814.1

120. CL (1-18:1, 2-18:2, 3-16:0, 4-18:2) phospholipase (3-position), mitochondrial membrane (t_0136)
   cardiolipin (1-18:1, 2-18:2, 3-16:0, 4-18:2) + H2O -> monolysocardiolipin (1-18:1, 2-18:2, 4-18:2) + H+ + palmitate  (mitochondrial membrane)

121. MLCL (2-18:2, 3-16:0, 4-18:3):PC (1-16:0, 2-18:1) acyltransferase, mitochondrial membrane (t_0286)
   monolysocardiolipin (2-18:2, 3-16:0, 4-18:3) + phosphatidylcholine (1-16:0, 2-18:1) <-> cardiolipin (1-18:1, 2-18:2, 3-16:0, 4-18:3) + 1-acylglycerophosphocholine (16:0)  (mitochondrial membrane)
   Genes: ODQ74814.1

122. CL (1-18:1, 2-18:2, 3-16:0, 4-18:3) phospholipase (3-position), mitochondrial membrane (t_0137)
   cardiolipin (1-18:1, 2-18:2, 3-16:0, 4-18:3) + H2O -> monolysocardiolipin (1-18:1, 2-18:2, 4-18:3) + H+ + palmitate  (mitochondrial membrane)

123. MLCL (2-18:3, 3-16:0, 4-18:3):PC (1-16:0, 2-18:1) acyltransferase, mitochondrial membrane (t_0287)
   monolysocardiolipin (2-18:3, 3-16:0, 4-18:3) + phosphatidylcholine (1-16:0, 2-18:1) <-> cardiolipin (1-18:1, 2-18:3, 3-16:0, 4-18:3) + 1-acylglycerophosphocholine (16:0)  (mitochondrial membrane)
   Genes: ODQ74814.1

124. CL (1-18:1, 2-18:3, 3-16:0, 4-18:3) phospholipase (3-position), mitochondrial membrane (t_0138)
   cardiolipin (1-18:1, 2-18:3, 3-16:0, 4-18:3) + H2O -> monolysocardiolipin (1-18:1, 2-18:3, 4-18:3) + H+ + palmitate  (mitochondrial membrane)

125. MLCL (2-18:1, 3-18:0, 4-18:1):PC (1-16:0, 2-18:1) acyltransferase, mitochondrial membrane (t_0288)
   monolysocardiolipin (2-18:1, 3-18:0, 4-18:1) + phosphatidylcholine (1-16:0, 2-18:1) <-> cardiolipin (1-18:1, 2-18:1, 3-18:0, 4-18:1) + 1-acylglycerophosphocholine (16:0)  (mitochondrial membrane)
   Genes: ODQ74814.1

126. CL (1-18:1, 2-18:1, 3-18:0, 4-18:1) phospholipase (3-position), mitochondrial membrane (t_0139)
   cardiolipin (1-18:1, 2-18:1, 3-18:0, 4-18:1) + H2O -> monolysocardiolipin (1-18:1, 2-18:1, 4-18:1) + H+ + stearate  (mitochondrial membrane)

127. MLCL (2-18:1, 3-18:0, 4-18:2):PC (1-16:0, 2-18:1) acyltransferase, mitochondrial membrane (t_0289)
   monolysocardiolipin (2-18:1, 3-18:0, 4-18:2) + phosphatidylcholine (1-16:0, 2-18:1) <-> cardiolipin (1-18:1, 2-18:1, 3-18:0, 4-18:2) + 1-acylglycerophosphocholine (16:0)  (mitochondrial membrane)
   Genes: ODQ74814.1

128. CL (1-18:1, 2-18:1, 3-18:0, 4-18:2) phospholipase (3-position), mitochondrial membrane (t_0140)
   cardiolipin (1-18:1, 2-18:1, 3-18:0, 4-18:2) + H2O -> monolysocardiolipin (1-18:1, 2-18:1, 4-18:2) + H+ + stearate  (mitochondrial membrane)

129. MLCL (2-18:1, 3-18:0, 4-18:3):PC (1-16:0, 2-18:1) acyltransferase, mitochondrial membrane (t_0290)
   monolysocardiolipin (2-18:1, 3-18:0, 4-18:3) + phosphatidylcholine (1-16:0, 2-18:1) <-> cardiolipin (1-18:1, 2-18:1, 3-18:0, 4-18:3) + 1-acylglycerophosphocholine (16:0)  (mitochondrial membrane)
   Genes: ODQ74814.1

130. CL (1-18:1, 2-18:1, 3-18:0, 4-18:3) phospholipase (3-position), mitochondrial membrane (t_0141)
   cardiolipin (1-18:1, 2-18:1, 3-18:0, 4-18:3) + H2O -> monolysocardiolipin (1-18:1, 2-18:1, 4-18:3) + H+ + stearate  (mitochondrial membrane)

131. MLCL (2-18:2, 3-18:0, 4-18:2):PC (1-16:0, 2-18:1) acyltransferase, mitochondrial membrane (t_0291)
   monolysocardiolipin (2-18:2, 3-18:0, 4-18:2) + phosphatidylcholine (1-16:0, 2-18:1) <-> cardiolipin (1-18:1, 2-18:2, 3-18:0, 4-18:2) + 1-acylglycerophosphocholine (16:0)  (mitochondrial membrane)
   Genes: ODQ74814.1

132. CL (1-18:1, 2-18:2, 3-18:0, 4-18:2) phospholipase (3-position), mitochondrial membrane (t_0142)
   cardiolipin (1-18:1, 2-18:2, 3-18:0, 4-18:2) + H2O -> monolysocardiolipin (1-18:1, 2-18:2, 4-18:2) + H+ + stearate  (mitochondrial membrane)